AGORA 1.03 Peptoniphilus indolicus ATCC 29427: Pentose phosphate pathway
Organism: Peptoniphilus indolicus ATCC 29427
14 reactions and 11 genes.

1. Deoxyribokinase, EC 2.7.1.15
   ATP + 2-deoxy-D-ribose → 2-deoxy-D-ribose 5-phosphate(2-) + ADP + H+  (cytosol)
   Genes: g.28898.CDS.2113

2. 2-Deoxy-D-ribose-5-phosphate acetaldehyde-lyase
   2-deoxy-D-ribose 5-phosphate(2-) ⇌ acetaldehyde + Glyceraldehyde 3-phosphate  (cytosol)
   Genes: g.28898.CDS.1866

3. 2-dehydro-3-deoxy-D-gluconate-6-phosphate
   2-Dehydro-3-deoxy-D-gluconate 6-phosphate ⇌ Glyceraldehyde 3-phosphate + pyruvate  (cytosol)
   Genes: g.28898.CDS.287 and g.28898.CDS.287

4. Transaldolase, EC 2.2.1.2
   Glyceraldehyde 3-phosphate + Sedoheptulose 7-phosphate ⇌ D-Erythrose 4-phosphate + D-Fructose 6-phosphate  (cytosol)
   Genes: g.28898.CDS.1134

5. Sedoheptulose 1,7-bisphosphate D-glyceraldehyde-3-phosphate-lyase, EC 4.1.2, 4.1.2.13
   Sedoheptulose 1,7-bisphosphate ⇌ Dihydroxyacetone phosphate + D-Erythrose 4-phosphate  (cytosol)
   Genes: g.28898.CDS.496

6. Transketolase, EC 2.2.1.1
   D-Erythrose 4-phosphate + D-xylulose 5-phosphate(2-) ⇌ D-Fructose 6-phosphate + Glyceraldehyde 3-phosphate  (cytosol)
   Genes: g.28898.CDS.81

7. Transketolase, EC 2.2.1.1
   alpha-D-Ribose 5-phosphate + D-xylulose 5-phosphate(2-) ⇌ Glyceraldehyde 3-phosphate + Sedoheptulose 7-phosphate  (cytosol)
   Genes: g.28898.CDS.81

8. ATPSedoheptulose 7-phosphate 1-phosphotransferase, EC 2.7.1, 2.7.1.11
   ATP + Sedoheptulose 7-phosphate → ADP + H+ + Sedoheptulose 1,7-bisphosphate  (cytosol)
   Genes: g.28898.CDS.67

9. Phosphopentomutase, EC 5.4.2, 5.4.2.2, 5.4.2.7
   alpha-D-Ribose 1-phosphate ⇌ alpha-D-Ribose 5-phosphate  (cytosol)

10. Phosphoribosylpyrophosphate Synthetase, EC 2.7.6.1
   ATP + alpha-D-Ribose 5-phosphate ⇌ AMP + H+ + 5-Phospho-alpha-D-ribose 1-diphosphate  (cytosol)
   Genes: g.28898.CDS.1285

11. Ribose-5-Phosphate Isomerase, EC 5.3.1.6
   alpha-D-Ribose 5-phosphate ⇌ D-ribulose 5-phosphate(2-)  (cytosol)
   Genes: g.28898.CDS.1149

12. Ribulose 5-Phosphate 3-Epimerase, EC 5.1.3.1
   D-ribulose 5-phosphate(2-) ⇌ D-xylulose 5-phosphate(2-)  (cytosol)
   Genes: g.28898.CDS.1091

13. Ribokinase, EC 2.7.1.15
   ATP + D-ribose → ADP + H+ + alpha-D-Ribose 5-phosphate  (cytosol)
   Genes: g.28898.CDS.2113

14. D-Ribulokinase
   ATP + D-ribulose → ADP + H+ + D-ribulose 5-phosphate(2-)  (cytosol)
   Genes: g.28898.CDS.267